One subsystem of mutant_ilvE (IdunBurgos/SteadierCom-Case-Studies), a genome-scale metabolic model of an organism or community that the file does not name: 6 reactions.
The model file names no subsystems; reactions are grouped by the subsystem or pathway that their identifiers have in BiGG, VMH, KEGG or MetaCyc, so a group may be only a fragment of its pathway.

Boundary reactions, cytosol, leaves the system: S-Adenosyl-4-methylthio-2-oxobutanoate; 5'-deoxyribose; Oxamate; Aminoacetaldehyde; P-Cresol; (2R,4S)-2-methyl-2,3,3,4-tetrahydroxytetrahydrofuran.

Subsystem: Intracellular demand